Nitrite metabolism in an organism or community that the file does not name
Subsystem of universe_cyanobacteria (cdanielmachado/carveme), a genome-scale metabolic model of an organism or community that the file does not name. It holds 3 reactions.
The model file names no subsystems; reactions are grouped by the subsystem or pathway that their identifiers have in BiGG, VMH, KEGG or MetaCyc, so a group may be only a fragment of its pathway.

reaction | equation | compartment | EC | gene rule | PMID
HAMR: Hydroxylamine reductase | 2 H+ + Hydroxylamine + Nicotinamide adenine dinucleotide - reduced <=> H2O + Nicotinamide adenine dinucleotide + Ammonium | cytosol | 1.7.1.10, 1.7.99.1 | - | -
NAR_syn_2 | Reduced ferredoxin + 2 H+ + Nitrate => Oxidized ferredoxin + H2O + Nitrite | cytosol | - | - | -
NTRARz | Nitrate + Reduced thioredoxin => H2O + Nitrite + Oxidized thioredoxin | cytosol | - | - | -